Galactose metabolism in Limosilactobacillus fermentum
Subsystem of Lactobacillus fermentum strain S6 (Tjmoutinho/Lactobacillus), a genome-scale metabolic model of Limosilactobacillus fermentum. It holds 15 reactions and 12 genes.
The model file names no subsystems; reactions are grouped by the subsystem or pathway that their identifiers have in BiGG, VMH, KEGG or MetaCyc, so a group may be only a fragment of its pathway.

- UDP-glucose <-> UDP-galactose in the cytosol. UDPglucose 4-epimerase (EC 5.1.3.2), encoded by 1613_._134_._peg_._1111 or 1613_._134_._peg_._1722.
- UDP-galactose <-> UDP-D-galacto-1,4-furanose in the cytosol. UDP-D-galactopyranose furanomutase (EC 5.4.99.9), encoded by 1613_._134_._peg_._1366.
- UTP + D-Galactose 1-phosphate <-> PPi + UDP-galactose in the cytosol. UTP:alpha-D-galactose-1-phosphate uridylyltransferase (EC 2.7.7.10), encoded by 1613_._134_._peg_._1258.
- 6-Phospho-D-galactose <-> D-Tagatose 6-phosphate in the cytosol. D-Galactose 6-phosphate ketol-isomerase (EC 5.3.1.26), encoded by 1613_._134_._peg_._1434.
- UTP + D-Tagatose 6-phosphate <-> UDP + H+ + D-Tagatose 1,6-biphosphate in the cytosol. UTP:D-Tagatose 6-phosphate 1-phosphotransferase (EC 2.7.1.11), encoded by 1613_._134_._peg_._1414 or 1613_._134_._peg_._502.
- CTP + D-Tagatose 6-phosphate <-> H+ + CDP + D-Tagatose 1,6-biphosphate in the cytosol. CTP:D-Tagatose 6-phosphate 1-phosphotransferase (EC 2.7.1.11), encoded by 1613_._134_._peg_._1414 or 1613_._134_._peg_._502.
- ATP + D-Tagatose 6-phosphate <-> ADP + H+ + D-Tagatose 1,6-biphosphate in the cytosol. ATP:D-tagatose-6-phosphate 1-phosphotransferase (EC 2.7.1.11, 2.7.1.144, 2.7.1.56), encoded by (1613_._134_._peg_._1414 or 1613_._134_._peg_._502) or 1613_._134_._peg_._1257.
- ITP + D-Tagatose 6-phosphate <-> H+ + IDP + D-Tagatose 1,6-biphosphate in the cytosol. ITP:D-Tagatose 6-phosphate 1-phosphotransferase (EC 2.7.1.11), encoded by 1613_._134_._peg_._1414 or 1613_._134_._peg_._502.
- H2O + Stachyose -> Galactose + Melitose in the cytosol. a-galactosidase (stachyose) (EC 3.2.1.22), encoded by 1613_._134_._peg_._1260.
- H2O + Melibiose <-> D-Glucose + Galactose in the cytosol. melibiose galactohydrolase (EC 3.2.1.22), encoded by 1613_._134_._peg_._1260.
- ATP + Galactose <-> ADP + H+ + D-Galactose 1-phosphate in the cytosol. ATP:D-galactose 1-phosphotransferase (EC 2.7.1.6), encoded by 1613_._134_._peg_._1257.
- H2O + Melitose -> Sucrose + Galactose in the cytosol. Raffinose galactohydrolase (EC 3.2.1.22), encoded by 1613_._134_._peg_._1260.
- H2O + Sucrose -> D-Glucose + D-Fructose in the cytosol. sucrose glucohydrolase (EC 3.2.1.10, 3.2.1.20, 3.2.1.48), encoded by 1613_._134_._peg_._1285 or 1613_._134_._peg_._1299.
- 2-Dehydro-3-deoxy-D-galactonate 6-phosphate <-> Pyruvate + Glyceraldehyde3-phosphate in the cytosol. 2-dehydro-3-deoxy-D-galactonate-6-phosphate D-glyceraldehyde-3-phosphate-lyase (pyruvate-forming) (EC 4.1.2.21, 4.1.2.55), encoded by 1613_._134_._peg_._498.
- H2O + Manninotriose -> Galactose + Melibiose in the cytosol. rxn03838 (EC 3.2.1.22), encoded by 1613_._134_._peg_._1260.